AGORA2 Escherichia coli KTE33: Urea cycle
Organism: Escherichia coli KTE33
9 reactions and 20 genes.

reaction | equation | compartment | EC | gene rule | PMID
ACGS: N-acetylglutamate synthase | Acetyl-CoA + L-glutamate => N-acetyl-L-glutamate(2-) + CoA + H+ | cytosol | 2.3.1.1 | 1169351.3.3049_1.peg | -
ACODAr: Acetylornithine deacetylase, reversible | N(2)-acetyl-L-ornithine + H2O <=> Acetate + Ornithine | cytosol | 3.5.1.14, 3.5.1.16 | 1169351.3.2782_8.peg or 1169351.3.2917_14.peg or 1169351.3.342_10.peg or 1169351.3.785_14.peg | -
GLYAMDTRc: Glycine Amidinotransferase, Cytosolic | L-arginine + Glycine <=> guanidinoacetic acid + Ornithine | cytosol | 2.1.4.1 | WEW_RS12850 or WEW_RS07055 or WEW_RS10975 or WEW_RS13545 | -
OCBT: ornithine carbamoyltransferase | Carbamoyl phosphate + Ornithine <=> L-citrulline + H+ + phosphate | cytosol | 2.1.3.3 | 1169351.3.3844_21.peg | -
ORNDC: Ornithine Decarboxylase | H+ + Ornithine => CO2 + Putrescine | cytosol | 4.1.1.17 | (WP_016159708.1 or WEW_RS10335 or WEW_RS03740 or WP_016159080.1) or (WP_016159647.1 or WEW_RS04375) | -
SPMS: Spermidine Synthase | S-Adenosylmethioninamine + Putrescine => 5-Methylthioadenosine + H+ + Spermidine | cytosol | 2.5.1.16 | WP_016159375.1 or WEW_RS07560 | -
AGPR: N-acetyl-g-glutamyl-phosphate reductase | 2-acetamido-5-oxopentanoate + NADP+ + phosphate <=> N-acetyl-L-gamma-glutamyl phosphate(3-) + H+ + NADPH | cytosol | 1.2.1.38 | 1169351.3.3992_5.peg | -
G5SADs: L-Glutamate 5-Semialdehyde Dehydratase (Spontaneous) | L-Glutamate 5-semialdehyde => 1-Pyrroline-5-carboxylate + H2O + H+ | cytosol | - | - | -
r0156: L-Glutamine:Pyruvate Aminotransferase | L-glutamine + Pyruvate => 2-oxoglutaramate + L-alanine | cytosol | 2.6.1.15 | WP_016158380.1 | -

Genes: 1169351.3.3049_1.peg, 1169351.3.2782_8.peg, 1169351.3.2917_14.peg, 1169351.3.342_10.peg, 1169351.3.785_14.peg, 1169351.3.3992_5.peg, WEW_RS12850, WEW_RS07055, WEW_RS10975, WEW_RS13545, 1169351.3.3844_21.peg, WP_016159708.1, WEW_RS10335, WEW_RS03740, WP_016159080.1, WP_016159647.1, WEW_RS04375, WP_016159375.1, WEW_RS07560, WP_016158380.1